# alpha-Linolenic acid metabolism - Geobacillus sp. 12AMOR1
KEGG pathway gea00592
Organism: Geobacillus sp. 12AMOR1 (Prokaryotes > Bacteria > Bacilli > Geobacillus)
The steps and any description are KEGG's general ones. This genome's genes are matched to them by orthology.
Class: Metabolism > Lipid metabolism

## Reactions
3-Oxo-OPC8-CoA => OPC6-CoA. OPC6-CoA + Acetyl-CoA <=> CoA + 3-Oxo-OPC8-CoA (R07891, EC 2.3.1.16). Catalysed by acetyl-CoA acyltransferase: fadA_1 (GARCT_01327), fadA_2 (GARCT_03049).
3-Oxo-OPC6-CoA => OPC4-CoA. OPC4-CoA + Acetyl-CoA <=> CoA + 3-Oxo-OPC6-CoA (R07895, EC 2.3.1.16). Catalysed by acetyl-CoA acyltransferase: fadA_1, fadA_2.
3-Oxo-OPC4-CoA => (+)-7-Isojasmonic acid CoA. (+)-7-Isojasmonic acid CoA + Acetyl-CoA <=> CoA + 3-Oxo-OPC4-CoA (R07899, EC 2.3.1.16). Catalysed by acetyl-CoA acyltransferase: fadA_1, fadA_2.
